Reactions with no subsystem in Mycosarcoma maydis (part 3 of 6)
Subsystem of Ustilago Maydis Genome-Scale Metabolic Model (iAMB-RWTH-Aachen/Ustilago_maydis-GEM), a genome-scale metabolic model of Mycosarcoma maydis. It holds 1201 reactions and 644 genes.

reaction | equation | compartment | EC | gene rule | PMID
_1.1.1.64-RXN: 1.1.1.64-RXN | testosterone + NADP+ <-> androst-4-ene-3,17-dione + NADPH + H+ | cytoplasm | 1.1.1.64 | um04441 | -
_1.14.13.72-RXN-44-DIMETHYL-5ALPHA-CHOLEST-7-EN-3BET/NADPH/OXYGEN-MOLECULE/PROTON//CPD-5847/NADP/WATER.87.: 1.14.13.72-RXN-44-DIMETHYL-5ALPHA-CHOLEST-7-EN-3BET/NADPH/OXYGEN-MOLECULE/PROTON//CPD-5847/NADP/WATER.87. | 4,4-dimethyl-5alpha-cholest-7-en-3beta-ol + NADPH + oxygen + H+ -> 4beta-hydroxymethyl-4alpha-methyl-5alpha-cholest-7-en-3beta-ol + NADP+ + H2O | cytoplasm | - | (um01406) or (um05880) | -
RXN-6271-CPD-5847/NADPH/PROTON/OXYGEN-MOLECULE//CPD-5845/NADP/WATER.59. | 4beta-hydroxymethyl-4alpha-methyl-5alpha-cholest-7-en-3beta-ol + NADPH + H+ + oxygen -> 3beta-hydroxy-4beta-methyl-5alpha-cholest-7-ene-4alpha-carbaldehyde + NADP+ + 2 H2O | cytoplasm | - | (um01406) or (um05880) | -
RXN-6269-CPD-5845/NADPH/OXYGEN-MOLECULE//CPD-5846/NADP/WATER.52. | 3beta-hydroxy-4beta-methyl-5alpha-cholest-7-ene-4alpha-carbaldehyde + NADPH + oxygen -> 3beta-hydroxy-4beta-methyl-5alpha-cholest-7-ene-4alpha-carboxylate + NADP+ + H2O | cytoplasm | - | (um01406) or (um05880) | -
_1.1.1.170-RXN-CPD-5846/NADP//4-ALPHA-METHYL-5-ALPHA-CHOLEST-7-EN-3-ON/CARBON-DIOXIDE/NADPH.77.: 1.1.1.170-RXN-CPD-5846/NADP//4-ALPHA-METHYL-5-ALPHA-CHOLEST-7-EN-3-ON/CARBON-DIOXIDE/NADPH.77. | 3beta-hydroxy-4beta-methyl-5alpha-cholest-7-ene-4alpha-carboxylate + NADP+ -> 4alpha-methyl-5alpha-cholest-7-en-3-one + CO2 + NADPH | cytoplasm | 1.1.1.170 | um04127 | -
_1.1.1.170-RXN-CPD-5846/NAD//4-ALPHA-METHYL-5-ALPHA-CHOLEST-7-EN-3-ON/CARBON-DIOXIDE/NADH.75.: 1.1.1.170-RXN-CPD-5846/NAD//4-ALPHA-METHYL-5-ALPHA-CHOLEST-7-EN-3-ON/CARBON-DIOXIDE/NADH.75. | 3beta-hydroxy-4beta-methyl-5alpha-cholest-7-ene-4alpha-carboxylate + NAD+ -> 4alpha-methyl-5alpha-cholest-7-en-3-one + CO2 + NADH | cytoplasm | 1.1.1.170 | um04127 | -
RXN-6269-CPD-5845/NADH/OXYGEN-MOLECULE//CPD-5846/NAD/WATER.50. | 3beta-hydroxy-4beta-methyl-5alpha-cholest-7-ene-4alpha-carbaldehyde + NADH + oxygen -> 3beta-hydroxy-4beta-methyl-5alpha-cholest-7-ene-4alpha-carboxylate + NAD+ + H2O | cytoplasm | - | (um01406) or (um05880) | -
RXN-6271-CPD-5847/NADH/PROTON/OXYGEN-MOLECULE//CPD-5845/NAD/WATER.57. | 4beta-hydroxymethyl-4alpha-methyl-5alpha-cholest-7-en-3beta-ol + NADH + H+ + oxygen -> 3beta-hydroxy-4beta-methyl-5alpha-cholest-7-ene-4alpha-carbaldehyde + NAD+ + 2 H2O | cytoplasm | - | (um01406) or (um05880) | -
_1.14.13.72-RXN-44-DIMETHYL-5ALPHA-CHOLEST-7-EN-3BET/NADH/OXYGEN-MOLECULE/PROTON//CPD-5847/NAD/WATER.85.: 1.14.13.72-RXN-44-DIMETHYL-5ALPHA-CHOLEST-7-EN-3BET/NADH/OXYGEN-MOLECULE/PROTON//CPD-5847/NAD/WATER.85. | 4,4-dimethyl-5alpha-cholest-7-en-3beta-ol + NADH + oxygen + H+ -> 4beta-hydroxymethyl-4alpha-methyl-5alpha-cholest-7-en-3beta-ol + NAD+ + H2O | cytoplasm | - | (um01406) or (um05880) | -
RXN-14986 | 3-ethylmalate + NAD+ <-> 2-oxovalerate + CO2 + NADH | cytoplasm | 1.1.1.85 | (um01245) or (um11181) or (um00407) | -
PROGESTERONE-5-ALPHA-REDUCTASE-RXN: 5alpha-pregnane-3,20-dione:NADP+ 5-oxidoreductase | 5-alpha-pregnane-3,20-dione + NADP+ <-> progesterone + NADPH + H+ | cytoplasm | 1.3.1.22 | um04015 | -
RXN-13188-44-DIMETHYL-5ALPHA-CHOLEST-7-EN-3BET/NADPH/OXYGEN-MOLECULE/PROTON//CPD-5846/NADP/WATER.87. | 4,4-dimethyl-5alpha-cholest-7-en-3beta-ol + 3 NADPH + 3 oxygen + 2 H+ -> 3beta-hydroxy-4beta-methyl-5alpha-cholest-7-ene-4alpha-carboxylate + 3 NADP+ + 4 H2O | cytoplasm | 1.14.13.72 | (um01406) or (um05880) | -
RXN-13188-44-DIMETHYL-5ALPHA-CHOLEST-7-EN-3BET/NADH/OXYGEN-MOLECULE/PROTON//CPD-5846/NAD/WATER.85. | 4,4-dimethyl-5alpha-cholest-7-en-3beta-ol + 3 NADH + 3 oxygen + 2 H+ -> 3beta-hydroxy-4beta-methyl-5alpha-cholest-7-ene-4alpha-carboxylate + 3 NAD+ + 4 H2O | cytoplasm | 1.14.13.72 | (um01406) or (um05880) | -
CORTISONE-ALPHA-REDUCTASE-RXN: 4,5alpha-dihydrocortisone:NADP+ delta4-oxidoreductase | 4,5alpha-dihydrocortisone + NADP+ <-> cortisone + NADPH + H+ | cytoplasm | 1.3.1.22 | um04015 | -
RXN-13712-44-DIMETHYL-824-CHOLESTADIENOL/NADPH/OXYGEN-MOLECULE/PROTON//CPD-4577/NADP/WATER.81. | 4,4-dimethylzymosterol + 3 NADPH + 3 oxygen + 2 H+ -> 4alpha-carboxy-4beta-methyl-5alpha-cholesta-8,24-dien-3beta-ol + 3 NADP+ + 4 H2O | cytoplasm | 1.14.13.72 | (um01406) or (um05880) | -
RXN-13926-CPD-4577/NADP//CPD-4578/NADPH/CARBON-DIOXIDE.45. | 4alpha-carboxy-4beta-methyl-5alpha-cholesta-8,24-dien-3beta-ol + NADP+ -> 3-dehydro-4-methylzymosterol + NADPH + CO2 | cytoplasm | 1.1.1.170 | um04127 | -
RXN-13926-CPD-4577/NAD//CPD-4578/NADH/CARBON-DIOXIDE.43. | 4alpha-carboxy-4beta-methyl-5alpha-cholesta-8,24-dien-3beta-ol + NAD+ -> 3-dehydro-4-methylzymosterol + NADH + CO2 | cytoplasm | 1.1.1.170 | um04127 | -
RXN-13712-44-DIMETHYL-824-CHOLESTADIENOL/NADH/OXYGEN-MOLECULE/PROTON//CPD-4577/NAD/WATER.79. | 4,4-dimethylzymosterol + 3 NADH + 3 oxygen + 2 H+ -> 4alpha-carboxy-4beta-methyl-5alpha-cholesta-8,24-dien-3beta-ol + 3 NAD+ + 4 H2O | cytoplasm | 1.14.13.72 | (um01406) or (um05880) | -
CHOLESTENONE-5-ALPHA-REDUCTASE-RXN: 5alpha-cholestan-3-one:NADP+ delta7-oxidoreductase | 5alpha-cholestan-3-one + NADP+ <-> cholest-4-en-3-one + NADPH + H+ | cytoplasm | 1.3.1.22 | um04015 | -
RXN-13709-4-METHYL-824-CHOLESTADIENOL/NADPH/OXYGEN-MOLECULE/PROTON//CPD-4702/NADP/WATER.78. | 4alpha-methyl-zymosterol + 3 NADPH + 3 oxygen + 2 H+ -> 4alpha-carboxy-5alpha-cholesta-8,24-dien-3beta-ol + 3 NADP+ + 4 H2O | cytoplasm | 1.14.13.72 | (um01406) or (um05880) | -
RXN-13926-CPD-4702/NADP//CPD-4581/NADPH/CARBON-DIOXIDE.45. | 4alpha-carboxy-5alpha-cholesta-8,24-dien-3beta-ol + NADP+ -> 5alpha-cholesta-8,24-dien-3-one + NADPH + CO2 | cytoplasm | 1.1.1.170 | um04127 | -
RXN-13926-CPD-4702/NAD//CPD-4581/NADH/CARBON-DIOXIDE.43. | 4alpha-carboxy-5alpha-cholesta-8,24-dien-3beta-ol + NAD+ -> 5alpha-cholesta-8,24-dien-3-one + NADH + CO2 | cytoplasm | 1.1.1.170 | um04127 | -
RXN-13709-4-METHYL-824-CHOLESTADIENOL/NADH/OXYGEN-MOLECULE/PROTON//CPD-4702/NAD/WATER.76. | 4alpha-methyl-zymosterol + 3 NADH + 3 oxygen + 2 H+ -> 4alpha-carboxy-5alpha-cholesta-8,24-dien-3beta-ol + 3 NAD+ + 4 H2O | cytoplasm | 1.14.13.72 | (um01406) or (um05880) | -
_5.5.1.2-RXN: 5.5.1.2-RXN | 2-carboxy-5-oxo-2,5-dihydrofuran-2-acetate <-> H+ + 3-carboxy-cis,cis-muconate | cytoplasm | 5.5.1.2 | um05076 | -
RXN-13710-CPD-4184/NADPH/OXYGEN-MOLECULE/PROTON//CPD-8619/NADP/WATER.59. | 4alpha-methyl-cholesta-8-enol + 3 NADPH + 3 oxygen + 2 H+ -> 4alpha-carboxy-5alpha-cholesta-8-en-3beta-ol + 3 NADP+ + 4 H2O | cytoplasm | 1.14.13.72 | (um01406) or (um05880) | -
RXN-13926-CPD-8619/NADP//CPD-8620/NADPH/CARBON-DIOXIDE.45. | 4alpha-carboxy-5alpha-cholesta-8-en-3beta-ol + NADP+ -> 5alpha-cholesta-8-en-3-one + NADPH + CO2 | cytoplasm | 1.1.1.170 | um04127 | -
RXN-13926-CPD-8619/NAD//CPD-8620/NADH/CARBON-DIOXIDE.43. | 4alpha-carboxy-5alpha-cholesta-8-en-3beta-ol + NAD+ -> 5alpha-cholesta-8-en-3-one + NADH + CO2 | cytoplasm | 1.1.1.170 | um04127 | -
RXN-13710-CPD-4184/NADH/OXYGEN-MOLECULE/PROTON//CPD-8619/NAD/WATER.57. | 4alpha-methyl-cholesta-8-enol + 3 NADH + 3 oxygen + 2 H+ -> 4alpha-carboxy-5alpha-cholesta-8-en-3beta-ol + 3 NAD+ + 4 H2O | cytoplasm | 1.14.13.72 | (um01406) or (um05880) | -
MYOSIN-LIGHT-CHAIN-PHOSPHATASE-RXN: [Myosin-light-chain]-phosphate phosphohydrolase | H2O + myosin light-chain phosphate -> 2 H+ + phosphate + myosin light-chain | cytoplasm | 3.1.3.53 | um11525 | -
RXN-13711-CPD-8610/NADPH/OXYGEN-MOLECULE/PROTON//CPD-8613/NADP/WATER.59. | 4,4-dimethyl-5alpha-cholesta-8-en-3-beta-ol + 3 NADPH + 3 oxygen + 2 H+ -> 4alpha-carboxy-4beta-methyl-5alpha-cholesta-8-en-3beta-ol + 3 NADP+ + 4 H2O | cytoplasm | 1.14.13.72 | (um01406) or (um05880) | -
RXN-13711-CPD-8610/NADH/OXYGEN-MOLECULE/PROTON//CPD-8613/NAD/WATER.57. | 4,4-dimethyl-5alpha-cholesta-8-en-3-beta-ol + 3 NADH + 3 oxygen + 2 H+ -> 4alpha-carboxy-4beta-methyl-5alpha-cholesta-8-en-3beta-ol + 3 NAD+ + 4 H2O | cytoplasm | 1.14.13.72 | (um01406) or (um05880) | -
_3.4.11.7-RXN: 3.4.11.7-RXN | a [protein] N-terminal L-glutamate + H2O -> L-glutamate + a protein + H+ | cytoplasm | 3.4.11.7 | um10788 | -
ARGINYLTRANSFERASE-RXN: L-arginyl-tRNA:protein arginyltransferase | a protein + L-arginyl-tRNAarg <-> a [protein] with an N-terminal L-arginine + tRNAarg + H+ | cytoplasm | 2.3.2.8 | um05746 | -
RXN0-6274: IPP transferase | dimethylallyl diphosphate + an adenosine37 in tRNA <-> N6-dimethylallyladenosine37 in tRNA + diphosphate | cytoplasm | 2.5.1.75 | um10043 | -
_3.6.1.17-RXN: 3.6.1.17-RXN | P1,P4-bis(5'-guanosyl) tetraphosphate + H2O <-> 2 H+ + GTP + GMP | cytoplasm | 3.6.1.17 | um06004 | -
GUANOSINE-DIPHOSPHATASE-RXN: GDP phosphohydrolase | GDP + H2O <-> H+ + GMP + phosphate | cytoplasm | 3.6.1.42 | um00548 | -
UDPNACETYLMURAMATEDEHYDROG-RXN: UDP-N-acetylmuramate:NADP+ oxidoreductase | NADP+ + UDP-N-alpha-D-acetylmuramate <-> H+ + NADPH + UDP-N-acetyl-alpha-D-glucosamine-enolpyruvate | cytoplasm | 1.3.1.98 | um10013 | -
TRANS-RXNTFS-55-UDP-ACETYL-CARBOXYVINYL-GLUCOSAMINE//UDP-ACETYL-CARBOXYVINYL-GLUCOSAMINE.73. | UDP-N-acetyl-alpha-D-glucosamine-enolpyruvate [cytoplasm] -> UDP-N-acetyl-alpha-D-glucosamine-enolpyruvate [extracellular space] | several | - | um05506 | -
RXN-14270: 1-(5'-Phosphoribosyl)-5-amino-4-imidazolecarboxamide:pyrophosphate | 5-amino-1-(5-phospho-D-ribosyl)imidazole-4-carboxamide + diphosphate <-> 5-amino-4-imidazolecarboxyamide + 5-phospho-alpha-D-ribose 1-diphosphate | cytoplasm | 2.4.2.7 | um10904 | -
RXN-14964: glycerol-1-phosphate phosphohydrolase | sn-glycerol 1-phosphate + H2O -> glycerol + phosphate | cytoplasm | 3.1.3.21 | um02923 | -
GLYCEROL-2-DEHYDROGENASE-NADP+-RXN: Glycerol:NADP+ 2-oxidoreductase | NADP+ + glycerol -> H+ + dihydroxyacetone + NADPH | cytoplasm | 1.1.1.156 | um02778 | -
GLYCEROL-DEHYDROGENASE-NADP+-RXN: Glycerol:NADP+ oxidoreductase | glycerol + NADP+ -> D-glyceraldehyde + NADPH + H+ | cytoplasm | 1.1.1.- | (um15025) or (um10104) | -
RXN-11382: alcohol dehydrogenase (L-glyceraldehyde to glycerol, NADP) | glycerol + NADP+ <-> L-glyceraldehyde + NADPH + H+ | cytoplasm | 1.1.1.- | (um15025) or (um10104) | -
GLYCEROL-1-PHOSPHATASE-RXN: alpha-glycerol phosphatase | glycerol 1-phosphate + H2O -> glycerol + phosphate | cytoplasm | 3.1.3.21 | um02923 | -
SHIKIMATE-KINASE-RXN: ATP:shikimate 3-phosphotransferase | shikimate + ATP <-> H+ + shikimate 3-phosphate + ADP | cytoplasm | 2.7.1.71 | (um03971) or (um03607) | -
RXN-14965: Glycerol-3-phosphate phosphohydrolase | sn-glycerol 3-phosphate + H2O -> glycerol + phosphate | cytoplasm | 3.1.3.21 | um02923 | -
RXN-14271: (S)-3-Hydroxyhexadecanoyl-CoA:NAD+ oxidoreductase | (S)-3-hydroxyhexadecanoyl-CoA + NAD+ <-> 3-oxo-palmitoyl-CoA + NADH + H+ | cytoplasm | 1.1.1.211 | (um02105) or (um10038) or (um10825) or (um01099) | -
RXN-905: (3S)-3-Hydroxyacyl-CoA:NAD+ oxidoreductase | 2-carboxymethyl-3-hydroxyphenylpropionyl-CoA + NADP+ <-> benzoylsuccinyl-CoA + NADPH + H+ | cytoplasm | - | um10825 | -
LONG-CHAIN-ENOYL-COA-HYDRATASE-RXN: (3S)-3-hydroxyacyl-CoA hydro-lyase | a long-chain (3S)-3-hydroxyacyl-CoA <-> a long-chain trans-2,3-dehydroacyl-CoA + H2O | cytoplasm | 4.2.1.74 | (um10825) or (um11556) or (um10038) or (um10273) | -
_2.4.1.223-RXN: 2.4.1.223-RXN | beta-D-glucuronosyl-(1->3)-beta-D-galactosyl-(1->3)-beta-D-galactosyl-(1->4)-beta-D-xylosyl-[core protein] + UDP-N-acetyl-alpha-D-glucosamine <-> alpha-N-acetyl-D-glucosaminyl-(1->4)-beta-D-glucuronosyl-(1->3)-beta-D-galactosyl-(1->3)-beta-D-galactosyl-(1->4)-beta-D-xylosyl-[core protein] + H+ + UDP | cytoplasm | 2.4.1.223 | um00213 | -
CHOLINE-SULFATASE-RXN: Choline sulfate sulfohydrolase | H2O + choline sulfate -> H+ + sulfate + choline | cytoplasm | 3.1.6.6 | um04484 | -
RXN-13178: choline oxidase | choline + 2 oxygen + H2O -> glycine betaine + 2 hydrogen peroxide + H+ | cytoplasm | 1.1.3.17 | um00424 | -
_3-HYDROXBUTYRYL-COA-DEHYDRATASE-RXN: 3-HYDROXBUTYRYL-COA-DEHYDRATASE-RXN | (R)-3-hydroxybutanoyl-CoA <-> H2O + crotonyl-CoA | cytoplasm | 4.2.1.55 | (um01433) or (um10038) | -
BUTYRYL-COA-DEHYDROGENASE-RXN: 3-hydroxyacyl CoA reductase | crotonyl-CoA + a reduced electron-transfer flavoprotein -> butanoyl-CoA + an oxidized electron-transfer flavoprotein + H+ | cytoplasm | 1.3.8.1 | um00694 | -
TRANSENOYLCOARED-RXN-BUTYRYL-COA/NADP//CROTONYL-COA/NADPH/PROTON.44. | butanoyl-CoA + NADP+ -> crotonyl-CoA + NADPH + H+ | cytoplasm | 1.3.1.38 | (um00694) or (um01966) | -
RXN-14193 | butanoyl-CoA [cytoplasm] + FAD [mitochondrial Lumen] + H+ [cytoplasm] -> crotonyl-CoA [cytoplasm] + FADH2 [mitochondrial Lumen] | several | 1.3.8.1 | um00694 | -
ACYL-COA-HYDROLASE-RXN-BUTYRYL-COA/WATER//BUTYRIC_ACID/CO-A/PROTON.44. | butanoyl-CoA + H2O -> n-butanoate + coenzyme A + H+ | cytoplasm | 3.1.2.20 | um00334 | -
BUTYRATE--COA-LIGASE-RXN-BUTYRIC_ACID/ATP/CO-A//BUTYRYL-COA/AMP/PPI.43. | n-butanoate + ATP + coenzyme A -> butanoyl-CoA + AMP + diphosphate | cytoplasm | 6.2.1.2 | (um10088) or (um03958) | -
ACYLCOADEHYDROG-RXN: acyl CoA dehydrogenase | a 2,3,4-saturated fatty acyl CoA + an oxidized electron-transfer flavoprotein + H+ -> a trans-2-enoyl-CoA + a reduced electron-transfer flavoprotein | cytoplasm | 1.3.8.- | (um00122) or (um01049) | -
_3.1.1.56-RXN: 3.1.1.56-RXN | 4-methylumbelliferyl acetate + H2O -> H+ + acetate + 4-methylumbelliferone | cytoplasm | 3.1.1.56 | um04430 | -
BENZYL-ALC-DEHYDROGENASE-RXN: Benzyl alcohol:NAD+ oxidoreductase | benzyl alcohol + NAD+ <-> H+ + benzaldehyde + NADH | cytoplasm | 1.1.1.90 | (um15025) or (um10104) | -
BENZALDEHYDE-DEHYDROGENASE-NADP+-RXN: benzaldehyde:NADP+ oxidoreductase | benzaldehyde + H2O + NADP+ -> benzoate + NADPH + 2 H+ | cytoplasm | 1.2.1.7 | (um10596) or (um03523) or (um05407) or (um05970) | -
BENZALDEHYDE-DEHYDROGENASE-NAD+-RXN: Benzaldehyde:NAD+ oxidoreductase | benzaldehyde + H2O + NAD+ -> benzoate + NADH + 2 H+ | cytoplasm | 1.2.1.28 | (um10596) or (um03523) or (um05407) or (um02508) or (um03761) or (um04046) or (um05970) | -
RXN-14225: D-Glucuronolactone:NAD+ oxidoreductase | D-glucurono-6,3-lactone + NAD+ + 2 H2O <-> D-glucarate + NADH + 3 H+ | cytoplasm | 1.2.1.3 | (um05970) or (um04046) or (um03761) or (um02508) | -
RXN66-476 | an odd numbered straight chain 2,3,4-saturated fatty aldehyde + NAD+ + H2O <-> an odd numbered straight chain 2,3,4-saturated fatty acid + NADH + 2 H+ | cytoplasm | 1.2.1.3 | (um10596) or (um03523) or (um05407) or (um02508) or (um03761) or (um04046) or (um05970) | -
RXN66-477: straight chain fatty acyl-CoA ligase | an odd numbered straight chain 2,3,4-saturated fatty acid + ATP + coenzyme A -> an odd numbered straight chain 2,3,4-saturated fatty acyl CoA + AMP + diphosphate | cytoplasm | 6.2.1.3 | (um03737) or (um15048) or (um03958) or (um10088) | -
_3.1.1.64-RXN: 3.1.1.64-RXN | all-trans-retinyl palmitate + H2O -> all-trans-retinol + palmitate + H+ | cytoplasm | 3.1.1.1 | (um04430) or (um00130) or (um10944) or (um00133) or (um00182) or (um00271) or (um11346) or (um00334) or (um05964) | -
RXN-10711 | methyl (indol-3-yl)acetate + H2O -> H+ + indole-3-acetate + methanol | cytoplasm | 3.1.1.1 | (um05964) or (um00334) or (um11346) or (um00271) or (um00182) or (um00133) or (um10944) or (um00130) or (um04430) | -
RXN-12252 | salicyl-6-hydroxy-2-cyclohexene-on-oyl + H2O -> 6-hydroxy-2-cyclohexen-one-carboxylate + salicyl alcohol + H+ | cytoplasm | 3.1.1.1 | (um05964) or (um00334) or (um11346) or (um00271) or (um00182) or (um00133) or (um10944) or (um00130) or (um04430) | -
RXN-9553: 3-hydroxypetroselinoyl-[acyl-carrier protein] dehydratase | a (R)-3-hydroxypetroselinoyl-[acp] <-> a petrosel-2-enoyl-[acp] + H2O | cytoplasm | 4.2.1.- | um06460 | -
RXN-10767 | a methyl jasmonate + H2O -> a jasmonic acid + methanol + H+ | cytoplasm | 3.1.1.1 | (um05964) or (um00334) or (um11346) or (um00271) or (um00182) or (um00133) or (um10944) or (um00130) or (um04430) | -
RXN3O-1803: Hexadecanoyl-[acyl-carrier-protein]:malonyl-[acyl-carrier-protein]  C-acyltransferase | a palmitoyl-[acp] + a malonyl-[acp] + H+ -> a 3-oxo-stearoyl-[acp] + CO2 + a holo-[acyl-carrier protein] | cytoplasm | 2.3.1.86 | - | -
RXNQT-4366 | 1-O-methylsalicylate + H2O -> H+ + salicylate + methanol | cytoplasm | 3.1.1.1 | (um05964) or (um00334) or (um11346) or (um00271) or (um00182) or (um00133) or (um10944) or (um00130) or (um04430) | -
_1.2.1.65-RXN: 1.2.1.65-RXN | salicylaldehyde + NAD+ + H2O <-> salicylate + NADH + 2 H+ | cytoplasm | 1.2.1.65 | (um10596) or (um03523) or (um05407) or (um02508) or (um03761) or (um04046) or (um05970) | -
CARBOXYLESTERASE-RXN: B-esterase | a carboxylic ester + H2O -> an alcohol + a carboxylate + H+ | cytoplasm | 3.1.1.1 | (um05964) or (um00334) or (um11346) or (um00271) or (um00182) or (um00133) or (um10944) or (um00130) or (um04430) | -
RXN0-5468 | a reduced thioredoxin + an organic hydroperoxide <-> an oxidized thioredoxin + an alcohol + H2O | cytoplasm | 1.11.1.15 | (um01784) or (um06404) | -
RXN0-267 | a reduced thioredoxin + hydrogen peroxide <-> an oxidized thioredoxin + 2 H2O | cytoplasm | 1.11.1.16 | um06404 | -
_1.17.4.2-RXN: 1.17.4.2-RXN | a deoxyribonucleoside triphosphate + an oxidized thioredoxin + H2O <-> a ribonucleoside triphosphate + a reduced thioredoxin | cytoplasm | 1.17.4.2 | um06368 | -
RIBONUCLEOSIDE-DIP-REDUCTI-RXN: ADPREDUCT-RXN | a 2'-deoxyribonucleoside 5'-diphosphate + an oxidized thioredoxin + H2O <-> a ribonucleoside diphosphate + a reduced thioredoxin | cytoplasm | 1.17.4.1 | (um11750) or (um06368) | -
RXN-9758 | 3-dimethylsulfoniopropionaldehyde + H2O + NAD+ <-> dimethylsulfoniopropanoate + NADH + 2 H+ | cytoplasm | 1.2.1.3 | (um05970) or (um04046) or (um03761) or (um02508) | -
RXN-14224: 2-Propyn-1-al:NAD+ oxidoreductase | prop-2-ynal + NAD+ + H2O <-> propynoate + NADH + 2 H+ | cytoplasm | 1.2.1.3 | (um05970) or (um04046) or (um03761) or (um02508) | -
RXN66-472 | a 2-methyl branched 2,3,4-saturated fatty aldehyde + NAD+ + H2O <-> a 2-methyl branched 2,3,4-saturated fatty acid + NADH + 2 H+ | cytoplasm | 1.2.1.3 | (um10596) or (um03523) or (um05407) or (um02508) or (um03761) or (um04046) or (um05970) | -
RXN-13162-FARNESYL-PP/NADPH/PROTON//SQUALENE/NADP/PPI.44. | 2 (2E,6E)-farnesyl diphosphate + NADPH + H+ -> squalene + NADP+ + 2 diphosphate | cytoplasm | 2.5.1.21 | um04374 | -
RXN-13724: Presqualene diphosphate:farnesyl-diphosphate farnesyltransferase | squalene + diphosphate + NADP+ <-> presqualene diphosphate + NADPH + H+ | cytoplasm | 1.3.1.96 | um04374 | -
RXN-13162-FARNESYL-PP/NADH/PROTON//SQUALENE/NAD/PPI.42. | 2 (2E,6E)-farnesyl diphosphate + NADH + H+ -> squalene + NAD+ + 2 diphosphate | cytoplasm | 2.5.1.21 | um04374 | -
RXN6666-5: 3,4-Dihydroxyphenylacetaldehyde:NAD+ oxidoreductase | 3,4-dihydroxyphenylacetaldehyde + NAD+ + H2O <-> 2 H+ + 3,4-dihydroxyphenylacetate + NADH | cytoplasm | 1.2.1.3 | (um05970) or (um04046) or (um03761) or (um02508) | -
RXN-8244: rxn03639 | N-methylputrescine + H2O + oxygen -> N-methylaminobutanal + ammonium + hydrogen peroxide | cytoplasm | 1.4.3.22 | um11068 | -
RXN-8246: rxn03640 | N-methylaminobutanal -> N-methyl-delta1-pyrrolinium cation + H2O | cytoplasm | - | - | -
RXN-9600: 1H-Imidazole-4-ethanamine:oxygen oxidoreductase (deaminating) | histamine + H2O + oxygen -> imidazole acetaldehyde + ammonium + hydrogen peroxide | cytoplasm | 1.4.3.22 | um11068 | -
RXN-10089: Imidazole acetaldehyde:NAD+ oxidoreductase | imidazole acetaldehyde + H2O + NAD+ <-> 4-imidazoleacetate + NADH + 2 H+ | cytoplasm | 1.2.1.3 | (um05970) or (um04046) or (um03761) or (um02508) | -
RXN0-5462: GTP phosphohydrolase (vesicle-releasing) | GTP + H2O -> H+ + GDP + phosphate | cytoplasm | 3.6.5.1, 3.6.5.2, 3.6.5.3, 3.6.5.4, 3.6.5.5, 3.6.5.6 | (um15047) or (um00774) or (um11202) or (um00658) or (um00387) or (um05511) or (um05734) or (um10459) or (um00138) or (um00153) or (um11428) or (um00242) or (um00250) or (um00295) or (um00393) or (um00419) or (um00443) or (um00450) or (um00510) or (um00567) or (um10467) or (um00575) or (um00593) or (um00652) or (um00654) or (um00657) or (um00689) or (um00703) or (um00706) or (um00712) or (um00727) or (um00753) or (um00798) or (um00282) or (um12151) or (um00512) or (um00574) or (um00227) | -
RXN-12086: GA 56 | tributyrin + H2O -> H+ + 1,2-dibutyrin + n-butanoate | cytoplasm | 3.1.1.3 | (um03528) or (um01017) or (um03436) or (um02111) or (um00182) or (um00271) or (um11346) | -
TRANS-RXN-143 | K+ [extracellular space] -> K+ [cytoplasm] | several | - | (um04423) or (um03685) or (um10854) | -
RXN-12579 | a dietary all-trans-retinyl ester + H2O -> all-trans-retinol + a long-chain fatty acid + H+ | cytoplasm | 3.1.1.3 | (um11346) or (um00271) or (um00182) or (um02111) or (um03436) or (um01017) | -
RXN0-5141 | 4-nitrobenzyl alcohol + NADP+ <-> 4-nitrobenzaldehyde + NADPH + H+ | cytoplasm | 1.1.1.91 | um01793 | -
RXN-14264 | isovaleryl-CoA [cytoplasm] + FAD [mitochondrial Lumen] + H+ [cytoplasm] -> 3-methylcrotonyl-CoA [cytoplasm] + FADH2 [mitochondrial Lumen] | several | 1.3.8.4 | um04833 | -
MYO-INOSITOL-1-PHOSPHATE-SYNTHASE-RXN: 1D-myo-inositol-3-phosphate lyase (isomerizing) | D-glucopyranose 6-phosphate <-> 1D-myo-inositol 3-monophosphate | cytoplasm | 5.5.1.4 | um05549 | -
DTDPGLUCDEHYDRAT-RXN: dTDPglucose 4,6-hydro-lyase | dTDP-alpha-D-glucose <-> H2O + dTDP-4-dehydro-6-deoxy-alpha-D-glucopyranose | cytoplasm | 4.2.1.46 | um02829 | -
TRANS-RXNTFS-55-DTDP-DEOH-DEOXY-GLUCOSE//DTDP-DEOH-DEOXY-GLUCOSE.49. | dTDP-4-dehydro-6-deoxy-alpha-D-glucopyranose [cytoplasm] -> dTDP-4-dehydro-6-deoxy-alpha-D-glucopyranose [extracellular space] | several | - | um05506 | -
RXN-9797: 3alpha,7alpha,12alpha-trihydroxy-5beta-cholestan-26-oyl-CoA25-epimerase | (25R)-3alpha,7alpha,12alpha-trihydroxy-5beta-cholestanoyl-CoA <-> (25S)-3alpha,7alpha,12alpha-trihydroxy-5beta-cholestanoyl-CoA | cytoplasm | 5.1.99.4 | um05961 | -
RXN-9845: 3alpha,7alpha-dihydroxy-5beta-cholestanoyl-CoA 25-epimerase | (25R)-3alpha,7alpha-dihydroxy-5beta-cholestanoyl-CoA <-> (25S)-3alpha,7alpha-dihydroxy-5beta-cholestanoyl-CoA | cytoplasm | 5.1.99.4 | um05961 | -
_5.1.99.4-RXN: 5.1.99.4-RXN | a (2S)-2-methylacyl-CoA <-> a (2R)-2-methylacyl-CoA | cytoplasm | 5.1.99.4 | um05961 | -
KDUD-RXN: 2-deoxy-D-gluconate 3-dehydrogenase | 2-deoxygluconate + NAD+ <-> 3-dehydro-2-deoxy-D-gluconate + NADH + H+ | cytoplasm | 1.1.1.125 | um05923 | -
FARNESOL-DEHYDROGENASE-RXN: 2-trans,6-trans-farnesol:NADP+ 1-oxidoreductase | (2E,6E)-farnesol + NADP+ <-> (2E,6E)-farnesal + NADPH + H+ | cytoplasm | 1.1.1.216 | (um15025) or (um10104) | -
ALDEHYDE-DEHYDROGENASE-NADORNOP+-RXN-2-TRANS6-TRANS-FARNESAL/NADP/WATER//CPD-12585/NADPH/PROTON.59. | (2E,6E)-farnesal + NADP+ + H2O -> (2-trans-6-trans)-farnesoate + NADPH + 2 H+ | cytoplasm | 1.2.1.5 | um05970 | -
RXN-11619 | (2E,6E)-farnesal + NAD+ + H2O <-> (2-trans-6-trans)-farnesoate + NADH + 2 H+ | cytoplasm | 1.2.1.3 | (um10596) or (um03523) or (um05407) or (um02508) or (um03761) or (um04046) or (um05970) | -
MALATE-DEHYDROGENASE-NADP+-RXN: (S)-Malate:NADP+ oxidoreductase | (S)-malate + NADP+ <-> H+ + NADPH + oxaloacetate | mitochondrial Lumen | 1.1.1.82 | um11161 | -
RXN-13163: 3-isopropylmalate dehydratase | (2R,3S)-3-isopropylmalate <-> (2S)-2-isopropylmalate | cytoplasm | 4.2.1.33 | um06010 | -
_3.2.1.52-RXN: 3.2.1.52-RXN | an N-acetyl-beta-D-hexosaminide + H2O -> an N-acetyl-beta-D-hexosamine + an alcohol | cytoplasm | 3.2.1.52 | um00695 | -
_4-NITROPHENYLPHOSPHATASE-RXN: 4-NITROPHENYLPHOSPHATASE-RXN | 4-nitrophenyl phosphate + H2O -> 4-nitrophenol + phosphate + H+ | cytoplasm | 3.1.3.41 | (um12150) or (um00176) or (um00782) or (um00568) or (um00277) or (um00120) | -
RXN0-4401 | NADH + H2O <-> 2 H+ + NMNH + AMP | cytoplasm | 3.6.1.9 | um00548 | -
FERRIC-CHELATE-REDUCTASE-RXN: NADH:Fe2+ oxidoreductase | 2 an Fe(III)-siderophore + NADH -> 2 an Fe(II)-siderophore + NAD+ + H+ | cytoplasm | 1.16.1.7 | um11604 | -
RXN-14960 | an Fe(II)-siderophore + H+ -> a siderophore + Fe2+ | cytoplasm | - | - | -
RXN0-1483: Fe(II):oxygen oxidoreductase | 4 Fe2+ + 4 H+ + oxygen -> 4 Fe3+ + 2 H2O | cytoplasm | 1.16.3.1 | um00105 | -
PROTOHEMEFERROCHELAT-RXN: Protoporphyrin ferro-lyase | protoporphyrin IX + Fe2+ <-> protoheme IX + 2 H+ | cytoplasm | 4.99.1.1 | um10440 | -
RXN-12541 | 2 oxygen + 2 Fe2+ -> 2 superoxide + 2 Fe3+ | cytoplasm | - | - | -
RXN-12540: Fenton reaction | hydrogen peroxide + Fe2+ -> hydroxyl radical + OH- + Fe3+ | cytoplasm | - | - | -
RXN-11410 | dGTP + hydroxyl radical -> 8-oxo-dGTP + H+ | cytoplasm | - | - | -
RXN0-7080 | CTP + hydroxyl radical -> 5-hydroxy-CTP + H+ | cytoplasm | - | - | -
RXN-14290 | dATP + hydroxyl radical -> 2-hydroxy-dATP + H+ | cytoplasm | - | - | -
RXN-11409 | GTP + hydroxyl radical -> 8-oxo-GTP + H+ | cytoplasm | - | - | -
RXN-12539 | 2-oxo-4-methylthiobutanoate + hydroxyl radical -> ethylene + methanethiol + 2 CO2 | cytoplasm | - | - | -
RXN-14065: Cytidine-5'-monophosphate phosphoribo(deoxyribo)hydrolase | CMP + H2O -> D-ribose 5-phosphate + cytosine | cytoplasm | 3.2.2.10 | um00380 | -
RIBOKIN-RXN: ATP:D-ribose 5-phosphotransferase | alpha-D-ribofuranose + ATP <-> D-ribose 5-phosphate + H+ + ADP | cytoplasm | 2.7.1.15 | um04561 | -
RXN-12088: alpha-D-galactosidase | an alpha-D-galactoside + H2O -> alpha-D-galactose + a non galactosylated galactose acceptor | cytoplasm | 3.2.1.22 | um00375 | -
GALACTOKIN-RXN: ATP:D-galactose 1-phosphotransferase | alpha-D-galactose + ATP <-> H+ + alpha-D-galactose 1-phosphate + ADP | cytoplasm | 2.7.1.6 | um01962 | -
GALACTURIDYLYLTRANS-RXN: UDPglucose:alpha-D-galactose-1-phosphate uridylyltransferase | UDP-alpha-D-glucose + alpha-D-galactose 1-phosphate <-> UDP-alpha-D-galactose + alpha-D-glucose 1-phosphate | cytoplasm | 2.7.7.12 | um01875 | -
TRANS-RXNTFS-55-CPD-14553//CPD-14553.21. | UDP-alpha-D-galactose [cytoplasm] -> UDP-alpha-D-galactose [extracellular space] | several | - | um05506 | -
TRANS-RXNTFS-40 | UDP-alpha-D-galactose [extracellular space] -> UDP-alpha-D-galactose [cytoplasm] | several | - | (um06093) or (um05506) | -
GALPMUT-RXN: UDP-D-galactopyranose furanomutase | UDP-alpha-D-galactose <-> UDP-alpha-D-galactofuranose | cytoplasm | 5.4.99.9 | um11946 | -
TRANS-RXNTFS-55-UDP-D-GALACTO-14-FURANOSE//UDP-D-GALACTO-14-FURANOSE.53. | UDP-alpha-D-galactofuranose [cytoplasm] -> UDP-alpha-D-galactofuranose [extracellular space] | several | - | um05506 | -
_2.4.1.123-RXN: 2.4.1.123-RXN | UDP-alpha-D-galactose + myo-inositol <-> H+ + galactinol + UDP | cytoplasm | 2.4.1.123 | um03779 | -
_2.4.1.82-RXN: 2.4.1.82-RXN | galactinol + sucrose <-> myo-inositol + raffinose | cytoplasm | 2.4.1.82 | um00375 | -
RXN-11502: R06070 | raffinose + H2O -> alpha-D-galactose + sucrose | cytoplasm | 3.2.1.- | um00375 | -
MYO-INOSITOL-OXYGENASE-RXN: myo-Inositol:oxygen oxidoreductase | oxygen + myo-inositol -> D-glucopyranuronate + H+ + H2O | cytoplasm | 1.13.99.1 | um00029 | -
RXN-10639 | alpha-D-glucose 1-phosphate <-> beta-D-glucose 1-phosphate | cytoplasm | - | - | -
RXN-11501: R03634 | stachyose + H2O -> raffinose + alpha-D-galactose | cytoplasm | 3.2.1.22 | um00375 | -
NADPH-DEHYDROGENASE-FLAVIN-RXN: reduced-riboflavin:NADP+ oxidoreductase | 2 H+ + riboflavin + NADPH -> reduced riboflavin + NADP+ | cytoplasm | 1.5.1.30 | um11344 | -
RXN-12445-CPD-316/NAD//RIBOFLAVIN/NADH/PROTON.36. | riboflavin + NADH + 2 H+ -> reduced riboflavin + NAD+ | cytoplasm | 1.5.1.41 | um11344 | -
PHOSPHATIDYLINOSITOL-3-PHOSPHATASE-RXN: 1-phosphatidyl-1D-myo-inositol-3-phosphate 3-phosphohydrolase | a 1-phosphatidyl-1D-myo-inositol 3-phosphate + H2O -> an L-1-phosphatidyl-inositol + phosphate | cytoplasm | 3.1.3.64 | um00176 | -
_2.4.1.198-RXN: 2.4.1.198-RXN | an L-1-phosphatidyl-inositol + UDP-N-acetyl-alpha-D-glucosamine <-> a 6-(N-acetyl-D-glucosaminyl)-1-phosphatidyl-1D-myo-inositol + UDP + H+ | cytoplasm | 2.4.1.198 | (um11784) or (um00213) | -
_3.1.1.47-RXN: 3.1.1.47-RXN | H2O + a 1-alkyl-2-acetyl-sn-glycero-3-phosphocholine -> acetate + a 1-alkyl-2-lyso-sn-glycero-3-phosphocholine + H+ | cytoplasm | 3.1.1.47 | um00133 | -
RXN66-81 | (S)-nicotine + NADPH + oxygen -> nicotine-1'-N-oxide + NADP+ + H2O | cytoplasm | 1.14.13.8 | (um11424) or (um01540) or (um10062) or (um11077) | -
_1.14.13.8-RXN: 1.14.13.8-RXN | N,N-dimethylaniline + oxygen + NADPH + H+ -> N,N-dimethylaniline-N-oxide + H2O + NADP+ | cytoplasm | 1.14.13.8 | (um11424) or (um01540) or (um10062) or (um11077) | -
RXN-13689: L-gulonolactone oxidase | L-gulono-1,4-lactone + oxygen -> L-ascorbate + hydrogen peroxide + H+ | cytoplasm | 1.1.3.8 | um10013 | -
_1.6.5.4-RXN: 1.6.5.4-RXN | 2 monodehydroascorbate radical + NADH <-> H+ + 2 L-ascorbate + NAD+ | cytoplasm | 1.6.5.4 | um00037 | -
RXN-3521: L-ascorbate peroxidase | 2 L-ascorbate + hydrogen peroxide + 2 H+ -> 2 monodehydroascorbate radical + 2 H2O | cytoplasm | - | - | -
RXN-3523: rxn02280 | 2 monodehydroascorbate radical -> L-ascorbate + L-dehydro-ascorbate + H+ | cytoplasm | - | - | -
RXN-10981: ascorbate oxidase | NADP+ + L-ascorbate + 2 H+ -> NADPH + H+ + monodehydroascorbate radical | cytoplasm | - | - | -
RXN-12440: L-Ascorbate:hydrogen-peroxide oxidoreductase | 2 L-ascorbate + hydrogen peroxide + H+ -> L-ascorbate + L-dehydro-ascorbate + 2 H2O | cytoplasm | 1.11.1.11 | - | -
RXN-12862 | L-dehydro-ascorbate + H2O -> dehydroascorbate (bicyclic form) | cytoplasm | - | - | -
RXN-12861: dehydroascorbate hydrolase | dehydroascorbate (bicyclic form) -> 2,3-dioxo-L-gulonate + H+ | cytoplasm | - | - | -
RXN-12870 | 2,3-dioxo-L-gulonate -> 2-carboxy-L-xylonolactone | cytoplasm | - | - | -
RXN-12871 | 2-carboxy-L-xylonolactone + H2O -> 2-carboxy-L-threo-pentonate + H+ | cytoplasm | - | - | -
RXN-12869 | 2 L-dehydro-ascorbate + oxygen -> 2 cyclic-2,3-O-oxalyl-L-threonate + 2 H+ | cytoplasm | - | - | -
RXN-12872 | cyclic-2,3-O-oxalyl-L-threonate -> cyclic- 3,4-O-oxalyl-L-threonate | cytoplasm | - | - | -
_3-HYDROXYDECANOYL-ACP-DEHYDR-RXN: 3-HYDROXYDECANOYL-ACP-DEHYDR-RXN | a (3R)-3-hydroxyacyl-[acyl-carrier protein] <-> a trans-2-enoyl-[acyl-carrier protein] + H2O | cytoplasm | 2.3.1.86, 4.2.1.59 | um06460 | -
ENOYL-ACP-REDUCT-NADPH-RXN: 2,3,4-saturated fatty acyl-[ACP] dehydrogenase | a 2,3,4-saturated fatty acyl-[acp] + NADP+ <-> NADPH + a trans-2-enoyl-[acyl-carrier protein] + H+ | cytoplasm | 1.3.1.39, 1.3.1.104, 2.3.1.85, 2.3.1.86 | um06460 | -
RXN-13008 | 3R-hydroxy-docosapentaenoyl [acp] + NADP+ <-> a 3-oxo-docosapentaenoyl [acp] + NADPH + H+ | cytoplasm | 2.3.1.86 | (um02182) or (um06460) or (um00092) or (um00095) or (um00256) or (um06186) or (um10252) or (um10483) or (um10898) | -
RXN-1122: 4-coumarate:CoA ligase (AMP-forming) | 5-hydroxyferulate + coenzyme A + ATP -> 5-hydroxy-feruloyl-CoA + AMP + diphosphate | cytoplasm | 6.2.1.12 | um15048 | -
RXN-10919: Sinapate:CoA ligase (AMP-forming) | sinapate + coenzyme A + ATP -> sinapoyl-CoA + AMP + diphosphate | cytoplasm | 6.2.1.12 | um15048 | -
RXN66-474: straight chain (R)-2-hydroxy fatty acyl-CoA ligase | a (R)-2-hydroxy even numbered straight chain 2,3,4-saturated fatty acid + ATP + coenzyme A -> a (R)-2-hydroxy even numbered straight chain 2,3,4-saturated fatty acyl CoA + AMP + diphosphate | cytoplasm | 6.2.1.- | (um03737) or (um15048) or (um03958) or (um10088) | -
GLYCOLALDREDUCT-RXN: Glycol:NAD+ oxidoreductase | ethylene glycol + NAD+ <-> glycolaldehyde + NADH + H+ | cytoplasm | 1.1.1.77 | (um15025) or (um10104) | -
PROTEIN-TYROSINE-PHOSPHATASE-RXN: PPT-phosphatase | a protein-L-tyrosine phosphate + H2O -> phosphate + a [protein]-L-tyrosine | cytoplasm | 3.1.3.48 | um00277 | -
BETA-UREIDOPROPIONASE-RXN: N-Carbamoyl-beta-alanine amidohydrolase | 3-ureidopropionate + H2O + 2 H+ <-> beta-alanine + ammonium + CO2 | cytoplasm | 3.5.1.6 | um01710 | -
RXN-12245: prephytoene diphosphate:geranylgeranyl-diphosphate | prephytoene diphosphate <-> all-trans-phytoene + diphosphate | cytoplasm | - | um06287 | -
_3.5.1.87-RXN: 3.5.1.87-RXN | an N-carbamoyl-L-amino acid + H2O + 2 H+ <-> an L-2-amino-acid + ammonium + CO2 | cytoplasm | 3.5.1.87 | um01710 | -
RXNARA-8002: prephytoene diphosphate:geranylgeranyl-diphosphate | prephytoene diphosphate <-> 15-cis-phytoene + diphosphate | cytoplasm | - | um06287 | -
RXN-12243: 15-cis-phytoene desaturase | 15-cis-phytoene + a plastoquinone -> 15,9'-di-cis-phytofluene + a plastoquinol | cytoplasm | - | um04210 | -
RXN-12244: 15-cis-phytoene desaturase | 15,9'-di-cis-phytofluene + a plastoquinone -> 9,15,9'-tri-cis-zeta-carotene + a plastoquinol | cytoplasm | - | um04210 | -
RXN-11355: 15-cis-phytoene desaturase | 15-cis-phytoene + 2 a plastoquinone -> 9,15,9'-tri-cis-zeta-carotene + 2 a plastoquinol | cytoplasm | 1.3.5.5 | um04210 | -
UBIQUITIN--PROTEIN-LIGASE-RXN | a [protein]-L-lysine + a [ubiquitin] C-terminal glycine + ATP -> a [protein]-N-ubiquityl-L-lysine + AMP + diphosphate + H+ | cytoplasm | 6.3.2.19 | (um11615) or (um00657) or (um00651) or (um00612) or (um00588) or (um10027) or (um00084) or (um04518) or (um00067) or (um03442) or (um10106) or (um06188) or (um10682) or (um11453) or (um00525) or (um11340) or (um04542) or (um10487) or (um11482) or (um02426) or (um11354) or (um00663) | -
LIGNOSTILBENE-ALPHA-BETA-DIOXYGENASE-RXN: 1,2-Bis(4-hydroxy-3-methoxyphenyl)ethylene:oxygen oxidoreductase | oxygen + 1,2-bis(4-hydroxy-3-methoxyphenyl)ethylene -> 2 vanillin | cytoplasm | 1.13.11.43 | (um00965) or (um05084) | -
RXN-13420 | all-trans-beta-carotene + oxygen + NADPH + H+ -> beta-carotene 15,15' epoxide + H2O + NADP+ | cytoplasm | 1.14.99.36 | um00965 | -
RXN-13421 | beta-carotene 15,15' epoxide + H2O -> 15,15'-dihydroxy-beta-carotene | cytoplasm | 1.14.99.36 | um00965 | -
RXN-13422 | 15,15'-dihydroxy-beta-carotene + NADP+ -> 2 all-trans-retinal + NADPH + H+ | cytoplasm | 1.14.99.36 | um00965 | -
ALDEHYDE-DEHYDROGENASE-NADORNOP+-RXN-RETINAL/NADP/WATER//RETINOATE/NADPH/PROTON.43. | all-trans-retinal + NADP+ + H2O -> all-trans-retinoate + NADPH + 2 H+ | cytoplasm | 1.2.1.5 | um05970 | -
RETINAL-DEHYDROGENASE-RXN: retinal:NAD+ oxidoreductase | all-trans-retinal + NAD+ + H2O <-> all-trans-retinoate + NADH + 2 H+ | cytoplasm | 1.2.1.36 | (um10596) or (um03523) or (um05407) or (um02508) or (um03761) or (um04046) or (um05970) | -
_1.14.99.36-RXN: 1.14.99.36-RXN | all-trans-beta-carotene + oxygen -> 2 all-trans-retinal | cytoplasm | 1.14.99.36 | um00965 | -
RXN-7241: RXN-10942 | 1D-myo-inositol 1,2,3,4,5,6-hexakisphosphate + H2O -> D-myo-inositol (1,2,3,5,6) pentakisphosphate + phosphate | cytoplasm | 3.1.3.26 | um06428 | -
RXN0-1001: myo-Inositol-hexakisphosphate 3-phosphohydrolase | 1D-myo-inositol 1,2,3,4,5,6-hexakisphosphate + H2O -> D-myo-inositol (1,2,4,5,6)-pentakisphosphate + phosphate | cytoplasm | 3.1.3.8 | (um04350) or (um04282) or (um03382) or (um02175) or (um06428) | -
RXN-11109: ATP phosphohydrolase (protein-secreting) | ATP + H2O -> H+ + ADP + phosphate | cytoplasm | 3.6.4.13 | (um10095) or (um11008) or (um10459) or (um00138) or (um00153) or (um11428) or (um00242) or (um00250) or (um00295) or (um00393) or (um00419) or (um00443) or (um00450) or (um00510) or (um00567) or (um10467) or (um00575) or (um00593) or (um00652) or (um00654) or (um00657) or (um00689) or (um00703) or (um00706) or (um00712) or (um00727) or (um00753) or (um00798) or (um00282) or (um12151) or (um00512) or (um00574) or (um00227) | -
RXN-10769 | 4-methylumbelliferyl glucoside + H2O -> beta-D-glucose + 4-methylumbelliferone | cytoplasm | 3.2.1.21 | (um10029) or (um04032) or (um00446) | -
RXN-8036: beta-D-Glucosyl-2-coumarinate glucohydrolase | cis-coumarinic acid-beta-D-glucoside + H2O -> beta-D-glucose + coumarinate | cytoplasm | 3.2.1.21 | (um10029) or (um04032) or (um00446) | -
RXN-8037: rxn03403 | H+ + coumarinate -> coumarin + H2O | cytoplasm | - | - | -
RXN-14495: trans-lesqueroloyl-CoA reductase | trans-lesqueroloyl-CoA + NADPH + H+ <-> lesqueroloyl-CoA + NADP+ | cytoplasm | 1.3.1.93 | um03622 | -
RXN-14486 | trans-(11Z)-eicos-11-enoyl-CoA + NADPH + H+ <-> (11Z)-eicos-11-enoyl-CoA + NADP+ | cytoplasm | 1.3.1.93 | um03622 | -
RXN-13602 | linustatin + H2O -> beta-D-glucose + linamarin | cytoplasm | 3.2.1.21 | (um10029) or (um04032) or (um00446) | -
RXN-5341 | linamarin + H2O -> beta-D-glucose + acetone cyanohydrin | cytoplasm | 3.2.1.21 | (um10029) or (um04032) or (um00446) | -
RXN-13603 | neolinustatin + H2O -> beta-D-glucose + lotaustralin | cytoplasm | 3.2.1.21 | (um10029) or (um04032) or (um00446) | -
RXN-9674 | lotaustralin + H2O -> beta-D-glucose + (2R)-2-hydroxy-2-methylbutanenitrile | cytoplasm | 3.2.1.21 | (um10029) or (um04032) or (um00446) | -
RXN-14179 | H2O + scopolin -> beta-D-glucose + scopoletin | cytoplasm | 3.2.1.21 | (um10029) or (um04032) or (um00446) | -
_3.2.1.21-RXN: 3.2.1.21-RXN | a beta-D glucoside + H2O -> beta-D-glucose + a non glucosylated glucose acceptor | cytoplasm | 3.2.1.21 | (um10029) or (um04032) or (um00446) | -
ADENOSINETRIPHOSPHATASE-RXN: ATP phosphohydrolase (protein-secreting) | H2O + ATP -> H+ + phosphate + ADP | cytoplasm | 3.6.1.15 | (um03164) or (um02607) or (um11271) or (um12050) or (um06324) or (um05090) or (um10397) or (um00002) or (um04151) or (um10459) or (um00138) or (um00153) or (um11428) or (um00242) or (um00250) or (um00295) or (um00393) or (um00419) or (um00443) or (um00450) or (um00510) or (um00567) or (um10467) or (um00575) or (um00593) or (um00652) or (um00654) or (um00657) or (um00689) or (um00703) or (um00706) or (um00712) or (um00727) or (um00753) or (um00798) or (um00282) or (um12151) or (um00512) or (um00574) or (um00227) | -